One subsystem of Model Exported from COBRA Toolbox (hongzhonglu/yeast_GEM_multi_omics_analysis), a genome-scale metabolic model of Saccharomyces cerevisiae S288C: 9 reactions and 11 genes.

reaction | equation | compartment | EC | gene rule | PMID
dolichyl-phosphate D-mannosyltransferase | dolichyl phosphate + GDP-alpha-D-mannose => dolichyl D-mannosyl phosphate + GDP + H+ | cytoplasm | - | DPM1 | -
dolichyl-phosphate-mannose--protein mannosyltransferase | dolichyl D-mannosyl phosphate => dolichyl phosphate + mannan | cytoplasm | - | (PMT2 and PMT1) or PMT5 or PMT4 or PMT3 | -
Alpha-1,2-mannosyltransferase ALG9 (EC 2.4.1.259) (EC 2.4.1.261) (Asparagine-linked glycosylation protein 9) (Dol-P-Man:Man(6)GlcNAc(2)-PP-Dol alpha-1,2-mannosyltransferase) (Dol-P-Man:Man(8)GlcNAc(2)-PP-Dol alpha-1,2-mannosyltransferase) | dolichyl D-mannosyl phosphate + G10595 <=> dolichyl phosphate + G10596 | cytoplasm | - | ALG9 | -
Alpha-1,2-mannosyltransferase ALG9 (EC 2.4.1.259) (EC 2.4.1.261) (Asparagine-linked glycosylation protein 9) (Dol-P-Man:Man(6)GlcNAc(2)-PP-Dol alpha-1,2-mannosyltransferase) (Dol-P-Man:Man(8)GlcNAc(2)-PP-Dol alpha-1,2-mannosyltransferase) | dolichyl D-mannosyl phosphate + G10597 <=> dolichyl phosphate + G00007 | cytoplasm | - | ALG9 | -
dolichyl beta-D-glucosyl phosphate:D-Man-alpha-(1->2)-D-Man-alpha-(1->2)-D-Man-alpha-(1->3)-[D-Man-alpha-(1->2)-D-Man-alpha-(1->3)-[D-Man-alpha-(1->2)-D-Man-alpha-(1->6)]-D-Man-alpha-(1->6)]-D-Man-beta-(1->4)-D-GlcNAc-beta-(1->4)-D-GlcNAc-diphosphodolichol alpha-1,3-glucosyltransferase | H+ + Dolichyl beta-D-glucosyl phosphate + G00007 <=> dolichyl phosphate + G10598 | cytoplasm | - | ALG6 | -
Mannosyl-oligosaccharide glucosidase (EC 3.2.1.106) (Processing A-glucosidase I) (Glucosidase I) | H2O + G00009 <=> G00171 + D-glucose | cytoplasm | - | CWH41 | -
Glucosidase 2 subunit alpha (EC 3.2.1.84) (Alpha-glucosidase II subunit alpha) (Glucosidase II subunit alpha) (Reversal of TOR2 lethality protein 2) | H2O + G00171 <=> D-glucose + G00010 | cytoplasm | - | ROT2 | -
Glucosidase 2 subunit alpha (EC 3.2.1.84) (Alpha-glucosidase II subunit alpha) (Glucosidase II subunit alpha) (Reversal of TOR2 lethality protein 2) | H2O + G00010 <=> D-glucose + G00011 | cytoplasm | - | ROT2 | -
Initiation-specific alpha-1,6-mannosyltransferase (EC 2.4.1.232) (Outer chain elongation protein 1) | GDP-alpha-D-mannose + G10694 <=> H+ + GDP + G01813 | cytoplasm | - | OCH1 | -

Genes: DPM1, PMT2, PMT1, PMT5, PMT4, PMT3, ROT2, CWH41, OCH1, ALG9, ALG6

Subsystem: N-glycan biosynthesis